1563.0 (lanl/friendlyNets): Glyoxylate and dicarboxylate metabolism
Organism: Desulfosporosinus orientis
9 reactions and 24 genes.
The model file names no subsystems; reactions are grouped by the subsystem or pathway that their identifiers have in BiGG, VMH, KEGG or MetaCyc, so a group may be only a fragment of its pathway.

1. (3R)-3-Hydroxybutanoyl-CoA hydro-lyase, EC 4.2.1.55
   (R)-3-Hydroxybutanoyl-CoA <=> Crotonyl-CoA + H2O  (cytosol)
   Genes: AET68504.1 or AET69360.1

2. (R)-Glycerate:NAD+ oxidoreductase, EC 1.1.1.60
   NAD + Glycerate <=> Tartronate semialdehyde + NADH + H+  (cytosol)
   Genes: AET67369.1

3. (R)-Glycerate:NADP+ oxidoreductase, EC 1.1.1.60
   NADP + Glycerate <=> NADPH + H+ + Tartronate semialdehyde  (cytosol)
   Genes: AET67369.1

4. (R,R)-tartrate hydro-lyase (oxaloacetate-forming), EC 4.2.1.32
   Tartrate => H2O + Oxaloacetate  (cytosol)
   Genes: AET70643.1 or AET70642.1

5. L-Glutamate:ferredoxin oxidoreductase (transaminating), EC 1.4.7.1
   2 L-Glutamate + 2 Oxidizedferredoxin <=> 2-Oxoglutarate + L-Glutamine + 2 H+ + 2 Reducedferredoxin  (cytosol)
   Genes: AET70614.1 or AET68025.1

6. Formate:NAD+ oxidoreductase, EC 1.17.1.9, 1.2.1.2
   NAD + Formate => NADH + CO2  (cytosol)
   Genes: AET69889.1 or AET66354.1 or AET65861.1 or AET69058.1 or AET68995.1

7. 2-Phosphoglycolate phosphohydrolase, EC 3.1.3.18
   2-Phosphoglycolate + H2O => Phosphate + Glycolate  (cytosol)
   Genes: AET67295.1 or AET66820.1

8. Glycolate:oxygen 2-oxidoreductase, EC 1.1.3.15
   Glycolate + O2 => H2O2 + Glyoxalate  (cytosol)
   Genes: (AET66792.1 or AET69562.1 or AET68613.1 or AET66449.1 or AET66780.1 or AET69991.1 or AET65908.1 or AET69712.1) and (AET66450.1 or AET68614.1)

9. glyoxylate carboxy-lyase (dimerizing; tartronate-semialdehyde-forming), EC 4.1.1.47
   2 Glyoxalate + H+ => CO2 + Tartronate semialdehyde  (cytosol)